1262876.0 (lanl/friendlyNets): superpathway of chorismate metabolism
Organism: Eggerthella sp. CAG:298
3 reactions and 2 genes.
The model file names no subsystems; reactions are grouped by the subsystem or pathway that their identifiers have in BiGG, VMH, KEGG or MetaCyc, so a group may be only a fragment of its pathway.

- 1-4-Dihydroxy-2-naphthoate + Farnesylfarnesylgeraniol => CO2 + 2-Demethylmenaquinol 8 + PPi in the cytosol. 1,4-dihydroxy-2-naphthoate octaprenyltransferase (EC 2.5.1.74), encoded by CDD59345.1.
- H2O + GTP => Formate + H+ + 7,8-Dihydroneopterin 3'-triphosphate in the cytosol. GTP 7,8-8,9-dihydrolase (EC 3.5.4.16), encoded by CDD57711.1.
- S-Adenosyl-L-methionine + 2-Octaprenyl-3-methyl-5-hydroxy-6-methoxy-1,4-benzoquinone => S-Adenosyl-homocysteine + H+ + Ubiquinol-8 in the cytosol. 5-demethylubiquinone-8 methyltransferase (EC 2.1.1.64), no gene assigned.